pyrimidine deoxyribonucleotides de novo biosynthesis I in an organism or community that the file does not name
Subsystem of output_orthofinder_from_LF82 (PaulineGHG/aucomana), a genome-scale metabolic model of an organism or community that the file does not name. It holds 8 reactions and 8 genes.

1. ribonucleoside-diphosphate reductase 2
   CDP + a reduced thioredoxin -> dCDP + an oxidized thioredoxin + H2O  (cytosol)
   Genes: (ECIAI1_2771) or (ECIAI1_2772) or (ECIAI1_2312) or (ECIAI1_2313)

2. Nucleoside diphosphate kinase
   dCDP + ATP -> dCTP + ADP  (cytosol)
   Genes: ECIAI1_2570

3. ribonucleoside-diphosphate reductase 2
   UDP + a reduced thioredoxin -> dUDP + an oxidized thioredoxin + H2O  (cytosol)
   Genes: (ECIAI1_2312) or (ECIAI1_2772) or (ECIAI1_2771) or (ECIAI1_2313)

4. Nucleoside diphosphate kinase
   dUDP + ATP -> dUTP + ADP  (cytosol)
   Genes: ECIAI1_2570

5. Deoxyuridine 5'-triphosphate nucleotidohydrolase
   dUTP + H2O -> H+ + dUMP + diphosphate  (cytosol)
   Genes: ECIAI1_3811

6. Thymidylate synthase
   a 5,10-methylenetetrahydrofolate + dUMP -> dTMP + a 7,8-dihydrofolate  (cytosol)
   Genes: ECIAI1_2935

7. Thymidylate kinase
   ATP + dTMP -> ADP + dTDP  (cytosol)
   Genes: ECIAI1_1133

8. Nucleoside diphosphate kinase
   dTDP + ATP -> dTTP + ADP  (cytosol)
   Genes: ECIAI1_2570

Genes: ECIAI1_2771, ECIAI1_2772, ECIAI1_2312, ECIAI1_2313, ECIAI1_2570, ECIAI1_1133, ECIAI1_3811, ECIAI1_2935